Purine synthesis in Escherichia coli KTE70
Subsystem of AGORA2 Escherichia coli KTE70, a genome-scale metabolic model of Escherichia coli KTE70, version 2.01. It holds 13 reactions and 14 genes.

1. adenylsuccinate lyase (ADSL1r), EC 4.3.2.2
   N6-(1,2-Dicarboxyethyl)-AMP <-> AMP + Fumarate  (cytosol)
   Genes: (WP_000423742.1 or A1UC_RS17640) or (WP_000423742.1 or A1UC_RS17640)

2. adenylosuccinate lyase (ADSL2r), EC 4.3.2.2
   (S)-2-[5-Amino-1-(5-phospho-D-ribosyl)imidazole-4-carboxamido]succinate <-> 5-Amino-1-(5-Phospho-D-ribosyl)imidazole-4-carboxamide + Fumarate  (cytosol)
   Genes: (A1UC_RS17640 or WP_000423742.1) or (WP_000423742.1 or A1UC_RS17640)

3. Phosphoribosylaminoimidazolecarboxamide Formyltransferase (AICART), EC 2.1.2.3
   10-Formyltetrahydrofolate + 5-Amino-1-(5-Phospho-D-ribosyl)imidazole-4-carboxamide <-> 5-Formamido-1-(5-phospho-D-ribosyl)imidazole-4-carboxamide + 5,6,7,8-Tetrahydrofolate  (cytosol)
   Genes: 1182677.3.4971_12.peg

4. IMP Cyclohydrolase (IMPC), EC 2.1.2.3, 3.5.4.10
   H2O + IMP <-> 5-Formamido-1-(5-phospho-D-ribosyl)imidazole-4-carboxamide  (cytosol)
   Genes: 1182677.3.4971_12.peg

5. Glutamine Phosphoribosyldiphosphate Amidotransferase (GLUPRT), EC 2.4.2.14
   L-glutamine + H2O + 5-Phospho-alpha-D-ribose 1-diphosphate -> L-glutamate + Diphosphate + 5-Phospho-beta-D-ribosylamine  (cytosol)
   Genes: 1182677.3.3049.peg

6. phosphoribosylglycinamide synthetase (PRAGS), EC 6.3.4.13
   ATP + Glycine + 5-Phospho-beta-D-ribosylamine -> ADP + N1-(5-Phospho-D-ribosyl)glycinamide + H+ + phosphate  (cytosol)
   Genes: 1182677.3.4970.peg

7. phosphoribosylglycinamide formyltransferase, irreversible (GARFTi), EC 2.1.2.2
   10-Formyltetrahydrofolate + N1-(5-Phospho-D-ribosyl)glycinamide -> N2-Formyl-N1-(5-phospho-D-ribosyl)glycinamide + H+ + 5,6,7,8-Tetrahydrofolate  (cytosol)
   Genes: 1182677.3.2075_4.peg or 1182677.3.3225_3.peg

8. Phosphoribosylformylglycinamidine Synthase (PRFGS), EC 6.3.5.3
   ATP + N2-Formyl-N1-(5-phospho-D-ribosyl)glycinamide + L-glutamine + H2O -> ADP + 2-(Formamido)-N1-(5-phospho-D-ribosyl)acetamidine + L-glutamate + H+ + phosphate  (cytosol)
   Genes: 1182677.3.3292_5_6.peg or 1182677.3.3292_5_6.peg

9. phosphoribosylaminoimidazole synthase (PRAIS), EC 6.3.3.1
   ATP + 2-(Formamido)-N1-(5-phospho-D-ribosyl)acetamidine -> ADP + 5-amino-1-(5-phospho-D-ribosyl)imidazole + 2 H+ + phosphate  (cytosol)
   Genes: 1182677.3.3224_8.peg

10. Phosphoribosylaminoimidazole carboxylase (AIRC4), EC 4.1.1.21
   5-amino-1-(5-phospho-D-ribosyl)imidazole + ATP + Bicarbonate -> 5-amino-1-(5-phospho-D-ribosyl)imidazole-4-carboxylate + ADP + H+ + phosphate  (cytosol)
   Genes: 1182677.3.696_9.peg

11. phosphoribosylaminoimidazolesuccinocarboxamide synthase (PRASCSi), EC 6.3.2.6
   5-amino-1-(5-phospho-D-ribosyl)imidazole-4-carboxylate + L-aspartate + ATP -> (S)-2-[5-Amino-1-(5-phospho-D-ribosyl)imidazole-4-carboxamido]succinate + ADP + H+ + phosphate  (cytosol)
   Genes: 1182677.3.3200_10.peg

12. GAR transformylase-T (GART), EC 2.1.2.-
   ATP + Formate + N1-(5-Phospho-D-ribosyl)glycinamide -> ADP + N2-Formyl-N1-(5-phospho-D-ribosyl)glycinamide + H+ + phosphate  (cytosol)
   Genes: A1UC_RS01775 or WP_000173463.1

13. Insosine Kinase (INSK), EC 2.7.1.73
   ATP + Inosine -> ADP + H+ + IMP  (cytosol)
   Genes: A1UC_RS22390